BP (cumbof/muODE): ATP biosynthesis
Organism: an organism or community that the file does not name
3 reactions and 3 genes.

1. ATP phosphohydrolase (protein-secreting) (rxn00062_c0), EC 7.1.2.2
   H2O + ATP → H+ + ADP + Phosphate  (cytosol)
   Genes: ABXX02000005_1_76 or ABXX02000001_1_422 or ABXX02000002_1_261
   KEGG R00086; MetaNetX MNXR96131

2. F(1)-ATPase (rxn08173_c0), EC 7.1.2.2
   ADP [cytosol] + Phosphate [cytosol] + 4 H+ [extracellular space] → 3 H+ [cytosol] + H2O [cytosol] + ATP [cytosol]
   Genes: ABXX02000005_1_76
   MetaNetX MNXR96136

3. ATP synthase (three protons for one ATP) (rxn13766_c0), EC 7.1.2.2
   2 H+ [cytosol] + H2O [cytosol] + ATP [cytosol] → ADP [cytosol] + Phosphate [cytosol] + 3 H+ [extracellular space]
   Genes: ABXX02000005_1_76

Genes: ABXX02000005_1_76, ABXX02000001_1_422, ABXX02000002_1_261